Pathway: Metabolic pathways - Sinorhizobium mexicanum (part 9 of 10)
KEGG pathway emx01100
Organism: Sinorhizobium mexicanum (Prokaryotes > Bacteria > Alphaproteobacteria > Sinorhizobium)
Derived from the reference map by orthology, which does not show that the pathway is active here.

[Further reactions]
* Biotinyl-5'-AMP <=> Holo-[carboxylase]. Biotinyl-5'-AMP + Apo-[carboxylase] <=> AMP + Holo-[carboxylase] (R05145, EC 6.3.4.15). Catalysed by BirA family transcriptional regulator, biotin operon repressor / biotin---[acetyl-CoA-carboxylase] ligase: FKV68_06880.
* (S)-Allantoin <=> (R)(-)-Allantoin (R03925, EC 5.1.99.3). Catalysed by allantoin racemase: FKV68_20790, FKV68_32165.
* (S)-Ureidoglycine <=> (S)-Ureidoglycolate. (S)-Ureidoglycine + H2O <=> (S)-Ureidoglycolate + Ammonia (R05554, EC 3.5.3.26). Catalysed by (S)-ureidoglycine aminohydrolase: FKV68_18560.
* (S)-Ureidoglycolate <=> Urea. (S)-Ureidoglycolate <=> Glyoxylate + Urea (R00776, EC 4.3.2.3). Catalysed by ureidoglycolate lyase: FKV68_15545, FKV68_31415.
* Urea <=> HCO3-. Urea + 2 H2O <=> HCO3- + 2 Ammonia (R13420, EC 3.5.1.5). Catalysed by urease subunit alpha: ureC (FKV68_16115); urease subunit beta: FKV68_16130; urease subunit gamma: FKV68_16140.
* HCO3- <=> CO2. HCO3- + H+ <=> CO2 + H2O (R10092, EC 4.2.1.1). Catalysed by carbonic anhydrase: FKV68_20415; carbonic anhydrase: FKV68_23935.
* alpha-Maltose 1-phosphate <=> Amylose. alpha-Maltose 1-phosphate + Amylose(n) <=> Orthophosphate + Amylose(n+2) (R09994, EC 2.4.99.16). Catalysed by starch synthase (maltosyl-transferring): FKV68_32260.
* Starch <=> Dextrin. Starch <=> Dextrin + Maltose (R02112, EC 3.2.1.1). Catalysed by maltose alpha-D-glucosyltransferase / alpha-amylase: treS (FKV68_32255).
* Maltodextrin <=> Maltose. Maltodextrin + H2O <=> Maltose (R11262, EC 3.2.1.1). Catalysed by maltose alpha-D-glucosyltransferase / alpha-amylase: treS.
* Maltose <=> D-Glucose. Maltose + H2O <=> 2 D-Glucose (R00028, EC 3.2.1.20). Catalysed by alpha-glucosidase: FKV68_03850, FKV68_15425.
* Maltose <=> alpha,alpha-Trehalose (R01557, EC 5.4.99.16). Catalysed by maltose alpha-D-glucosyltransferase / alpha-amylase: treS.
* S-Adenosyl-L-homocysteine <=> S-Inosyl-L-homocysteine. S-Adenosyl-L-homocysteine + H2O <=> S-Inosyl-L-homocysteine + Ammonia (R00193, EC 3.5.4.28). Catalysed by 5-methylthioadenosine/S-adenosylhomocysteine deaminase: FKV68_23685, FKV68_23755.
* Tetrahydrobiopterin <=> 4a-Hydroxytetrahydrobiopterin. L-Phenylalanine + Tetrahydrobiopterin + Oxygen <=> L-Tyrosine + 4a-Hydroxytetrahydrobiopterin (R07211, EC 1.14.16.1). Catalysed by phenylalanine-4-hydroxylase: FKV68_06660.
* 4a-Hydroxytetrahydrobiopterin <=> Dihydrobiopterin. 4a-Hydroxytetrahydrobiopterin <=> Dihydrobiopterin + H2O (R04734, EC 4.2.1.96). Catalysed by 4a-hydroxytetrahydrobiopterin dehydratase: FKV68_12455, FKV68_20015.
* Tetrahydrobiopterin <=> 7,8-Dihydrobiopterin. Tetrahydrobiopterin + NADP+ <=> 7,8-Dihydrobiopterin + NADPH + H+ (R11765, EC 1.5.1.3). Catalysed by dihydrofolate reductase: FKV68_13980.
* Naringenin <=> Naringenin 7-O-beta-D-glucoside. Naringenin 7-O-beta-D-glucoside + H2O <=> Naringenin + beta-D-Glucose (R13081, EC 3.2.1.21). Catalysed by beta-glucosidase: FKV68_18260.
* (S)-3-Sulfolactate <=> 3-Sulfopyruvate. (S)-3-Sulfolactate + NAD+ <=> 3-Sulfopyruvate + NADH + H+ (R05693, EC 1.1.1.310). Catalysed by (S)-sulfolactate dehydrogenase: FKV68_25170.
* (2R)-3-Sulfolactate <=> 3-Sulfopyruvate. (2R)-3-Sulfolactate + NADP+ <=> 3-Sulfopyruvate + NADPH + H+ (R07137, EC 1.1.1.338). Catalysed by (2R)-3-sulfolactate dehydrogenase (NADP+): FKV68_25165.
* (2R)-3-Sulfolactate <=> Pyruvate. (2R)-3-Sulfolactate <=> Pyruvate + HSO3- (R07633, EC 4.4.1.24). Catalysed by (2R)-sulfolactate sulfo-lyase subunit alpha: FKV68_25185; (2R)-sulfolactate sulfo-lyase subunit beta: FKV68_25180.
* (S)-4-Hydroxymandelonitrile <=> Dhurrin. Dhurrin + H2O <=> (S)-4-Hydroxymandelonitrile + beta-D-Glucose (R10035, EC 3.2.1.21). Catalysed by beta-glucosidase: FKV68_18260.
* Reduced FMN <=> FMN. Reduced FMN + NADP+ <=> FMN + NADPH + H+ (R05706, EC 1.5.1.38). Catalysed by FMN reductase: FKV68_27135, msuE.
* Reduced FMN <=> Dimethylbenzimidazole. Reduced FMN + Oxygen <=> Dimethylbenzimidazole + D-Erythrose 4-phosphate + H2O (R09083, EC 1.13.11.79). Catalysed by 5,6-dimethylbenzimidazole synthase: bluB (FKV68_10605).
* Reduced FMN <=> Prenylated FMNH2. Dimethylallyl phosphate + Reduced FMN <=> Prenylated FMNH2 + Orthophosphate (R11225, EC 2.5.1.129). Catalysed by flavin prenyltransferase: FKV68_33375.
* Formaldehyde <=> S-(Hydroxymethyl)glutathione. Glutathione + Formaldehyde <=> S-(Hydroxymethyl)glutathione (R06982, EC 4.4.1.22). Catalysed by S-(hydroxymethyl)glutathione synthase: gfa (FKV68_00780), gfa (FKV68_13155), gfa (FKV68_33100).
* S-(Hydroxymethyl)glutathione <=> S-Formylglutathione. S-(Hydroxymethyl)glutathione + NAD+ <=> S-Formylglutathione + NADH + H+ (R06983, EC 1.1.1.284). Catalysed by S-(hydroxymethyl)glutathione dehydrogenase / alcohol dehydrogenase: FKV68_00640, FKV68_00775, FKV68_07490, FKV68_32095, FKV68_33160.
* S-Formylglutathione <=> Formate. S-Formylglutathione + H2O <=> Formate + Glutathione (R00527, EC 3.1.2.12). Catalysed by S-formylglutathione hydrolase: fghA (FKV68_07475), fghA (FKV68_33155).
* N-Methyl-L-glutamate <=> Formaldehyde. N-Methyl-L-glutamate + Acceptor + H2O <=> L-Glutamate + Formaldehyde + Reduced acceptor (R00609, EC 1.5.99.5). Catalysed by methylglutamate dehydrogenase subunit A: FKV68_16210, FKV68_31070; methylglutamate dehydrogenase subunit B: FKV68_16205, FKV68_31065; methylglutamate dehydrogenase subunit C: FKV68_16200, FKV68_31060; methylglutamate dehydrogenase subunit D: FKV68_16195, FKV68_31055.
* D-Galacturonate <=> D-Galactaro-1,5-lactone. D-Galacturonate + NAD+ <=> D-Galactaro-1,5-lactone + NADH + H+ (R10841, EC 1.1.1.203). Catalysed by uronate dehydrogenase: FKV68_27370.
* D-Galactaro-1,4-lactone <=> 5-Dehydro-4-deoxy-D-glucarate (R10847, EC 5.5.1.27). Catalysed by D-galactarolactone cycloisomerase: FKV68_21235.
* Molybdoenzyme molybdenum cofactor <=> Guanylyl molybdenum cofactor. Molybdoenzyme molybdenum cofactor + GTP <=> Guanylyl molybdenum cofactor + Diphosphate (R11581, EC 2.7.7.77). Catalysed by molybdenum cofactor guanylyltransferase: mobA (FKV68_10735).
* Molybdoenzyme molybdenum cofactor <=> Cytidylyl molybdenum cofactor. Molybdoenzyme molybdenum cofactor + CTP <=> Cytidylyl molybdenum cofactor + Diphosphate (R11582, EC 2.7.7.76). Catalysed by molybdenum cofactor cytidylyltransferase: FKV68_10165.
* Ureidoacrylate <=> Aminoacrylate. Ureidoacrylate + H2O <=> Aminoacrylate + Carbamate (R09980, EC 3.5.1.110). Catalysed by ureidoacrylate peracid hydrolase: FKV68_13425.
* 5-Oxoproline <=> L-Glutamate. ATP + 5-Oxoproline + 2 H2O <=> ADP + Orthophosphate + L-Glutamate (R00251, EC 3.5.2.9). Catalysed by 5-oxoprolinase (ATP-hydrolysing): FKV68_24965.
* Propanoate <=> Propanoyl-CoA. ATP + Propanoate + CoA <=> ADP + Orthophosphate + Propanoyl-CoA (R00920, EC 6.2.1.13). Catalysed by acetate---CoA ligase (ADP-forming): FKV68_09765.
* Propanoate <=> Propanoyl-CoA. ATP + Propanoate + CoA <=> AMP + Diphosphate + Propanoyl-CoA (R00925, EC 6.2.1.1, 6.2.1.17). Catalysed by acetyl-CoA synthetase: FKV68_16970, acs; propionyl-CoA synthetase: FKV68_20470.
* Propanoate <=> Propanoyl-CoA. Acetyl-CoA + Propanoate <=> Acetate + Propanoyl-CoA (R00928, EC 2.8.3.1). Catalysed by propionate CoA-transferase: FKV68_20350.
* Propanoate <=> Propanoyl phosphate. ATP + Propanoate <=> ADP + Propanoyl phosphate (R01353, EC 2.7.2.1). Catalysed by acetate kinase: FKV68_28240.
* D-Tagatose 1,6-bisphosphate <=> D-Glyceraldehyde 3-phosphate. D-Tagatose 1,6-bisphosphate <=> Glycerone phosphate + D-Glyceraldehyde 3-phosphate (R01069, EC 4.1.2.40). Catalysed by tagatose 1,6-diphosphate aldolase: FKV68_08680.
* myo-Inositol 4-phosphate <=> myo-Inositol. myo-Inositol 4-phosphate + H2O <=> myo-Inositol + Orthophosphate (R01186, EC 3.1.3.25). Catalysed by myo-inositol-1(or 4)-monophosphatase: FKV68_04390, FKV68_17670, FKV68_33495.
* Glycerone <=> Glycerone phosphate. Phosphoenolpyruvate + Glycerone <=> Pyruvate + Glycerone phosphate (R01012, EC 2.7.1.121). Catalysed by phosphoenolpyruvate---glycerone phosphotransferase subunit DhaK: dhaK (FKV68_25470), FKV68_29300; phosphoenolpyruvate---glycerone phosphotransferase subunit DhaL: FKV68_21125, FKV68_25475, FKV68_29305.
* 4-Aminobutyraldehyde <=> 4-Aminobutanoate. 4-Aminobutyraldehyde + NADP+ + H2O <=> 4-Aminobutanoate + NADPH + H+ (R01986, EC 1.2.1.3). Catalysed by aldehyde dehydrogenase (NAD+): FKV68_08595, FKV68_08655, FKV68_16310, FKV68_31250.
* 4-Aminobutyraldehyde <=> 4-Aminobutanoate. 4-Aminobutyraldehyde + NAD+ + H2O <=> 4-Aminobutanoate + NADH + H+ (R02549, EC 1.2.1.19, 1.2.1.3). Catalysed by aldehyde dehydrogenase (NAD+): FKV68_08595, FKV68_08655, FKV68_16310, FKV68_31250; aminobutyraldehyde dehydrogenase: FKV68_14710.
* Putrescine <=> 4-Aminobutyraldehyde. Putrescine + Pyruvate <=> 4-Aminobutyraldehyde + L-Alanine (R08714, EC 2.6.1.113). Catalysed by putrescine---pyruvate transaminase: FKV68_08470.
* 5-Hydroxy-N-formylkynurenine <=> 5-Hydroxykynurenine. 5-Hydroxy-N-formylkynurenine + H2O <=> 5-Hydroxykynurenine + Formate (R04911, EC 3.5.1.9). Catalysed by arylformamidase: FKV68_27140, FKV68_32090.
* 3,4-Dihydroxymandelaldehyde <=> 3,4-Dihydroxyphenylethyleneglycol. 3,4-Dihydroxyphenylethyleneglycol + NAD+ <=> 3,4-Dihydroxymandelaldehyde + NADH + H+ (R04880, EC 1.1.1.1). Catalysed by alcohol dehydrogenase: FKV68_05295, FKV68_23030; S-(hydroxymethyl)glutathione dehydrogenase / alcohol dehydrogenase: FKV68_00640, FKV68_00775, FKV68_07490, FKV68_32095, FKV68_33160; alcohol dehydrogenase, propanol-preferring: adhP, FKV68_32780.
* Creatinine <=> Creatine. Creatinine + H2O <=> Creatine (R01884, EC 3.5.2.10). Catalysed by creatinine amidohydrolase: FKV68_18150.
* Creatinine <=> N-Methylhydantoin. Creatinine + H2O <=> N-Methylhydantoin + Ammonia (R02922, EC 3.5.4.21). Catalysed by cytosine/creatinine deaminase: FKV68_28865.
* N-Methylhydantoin <=> N-Carbamoylsarcosine. ATP + N-Methylhydantoin + 2 H2O <=> ADP + Orthophosphate + N-Carbamoylsarcosine (R03187, EC 3.5.2.14). Catalysed by N-methylhydantoinase A: FKV68_14865, FKV68_25850; N-methylhydantoinase B: FKV68_14860, FKV68_25855.
* L-Glutamate 5-semialdehyde <=> L-Glutamate. L-Glutamate 5-semialdehyde + NAD+ + H2O <=> L-Glutamate + NADH + H+ (R00245, EC 1.2.1.88). Catalysed by RHH-type transcriptional regulator, proline utilization regulon repressor / proline dehydrogenase / delta 1-pyrroline-5-carboxylate dehydrogenase: putA.
* 3'-Phosphoadenylyl sulfate <=> Adenylyl sulfate. 3'-Phosphoadenylyl sulfate + H2O <=> Adenylyl sulfate + Orthophosphate (R00508, EC 3.1.3.7). Catalysed by 3'(2'), 5'-bisphosphate nucleotidase: cysQ (FKV68_16215), cysQ (FKV68_32515).
* Parapyruvate <=> Pyruvate. Parapyruvate <=> 2 Pyruvate (R00008, EC 4.1.3.17). Catalysed by 4-hydroxy-4-methyl-2-oxoglutarate aldolase: FKV68_16610.
* Galactitol <=> D-Tagatose. Galactitol + NAD+ <=> D-Tagatose + NADH + H+ (R02928, EC 1.1.1.16). Catalysed by galactitol 2-dehydrogenase / sorbitol dehydrogenase: FKV68_15975.
* D-Galactose <=> D-Galactono-1,4-lactone. D-Galactose + NAD+ <=> D-Galactono-1,4-lactone + NADH + H+ (R01094, EC 1.1.1.48). Catalysed by D-galactose 1-dehydrogenase: FKV68_06230; galactose dehydrogenase: FKV68_04485.
* D-Galactose <=> D-Galactono-1,4-lactone. D-Galactose + NADP+ <=> D-Galactono-1,4-lactone + NADPH + H+ (R01097, EC 1.1.1.120, 1.1.1.48). Catalysed by D-galactose 1-dehydrogenase: FKV68_06230; galactose dehydrogenase: FKV68_04485.
* Arabinan <=> L-Arabinose. Arabinan + H2O <=> Arabinan + L-Arabinose (R01762, EC 3.2.1.55). Catalysed by alpha-L-arabinofuranosidase: FKV68_32595.
* Lactose <=> alpha-D-Glucose + D-Galactose. Lactose + H2O <=> alpha-D-Glucose + D-Galactose (R01678, EC 3.2.1.23). Catalysed by beta-galactosidase: FKV68_25265.
* Raffinose <=> Sucrose. Raffinose + H2O <=> D-Galactose + Sucrose (R01103, EC 3.2.1.22). Catalysed by alpha-galactosidase: FKV68_25295, FKV68_25320.
* Raffinose <=> Melibiose. Raffinose + H2O <=> Melibiose + D-Fructose (R02410, EC 3.2.1.26). Catalysed by beta-fructofuranosidase: FKV68_23055.
* Melibiose <=> D-Glucose. Melibiose + H2O <=> D-Galactose + D-Glucose (R01101, EC 3.2.1.22). Catalysed by alpha-galactosidase: FKV68_25295, FKV68_25320.
* Stachyose <=> D-Gal alpha 1->6D-Gal alpha 1->6D-Glucose. Stachyose + H2O <=> D-Gal alpha 1->6D-Gal alpha 1->6D-Glucose + D-Fructose (R03635, EC 3.2.1.26). Catalysed by beta-fructofuranosidase: FKV68_23055.
* D-Gal alpha 1->6D-Gal alpha 1->6D-Glucose <=> D-Galactose. D-Gal alpha 1->6D-Gal alpha 1->6D-Glucose + H2O <=> D-Galactose + Melibiose (R05549, EC 3.2.1.22). Catalysed by alpha-galactosidase: FKV68_25295, FKV68_25320.
* Raffinose <=> Stachyose. Stachyose + H2O <=> Raffinose + D-Galactose (R03634, EC 3.2.1.22). Catalysed by alpha-galactosidase: FKV68_25295, FKV68_25320.
* sn-Glycerol 3-phosphate <=> Glycerone phosphate. sn-Glycerol 3-phosphate + NAD+ <=> Glycerone phosphate + NADH + H+ (R00842, EC 1.1.1.94). Catalysed by glycerol-3-phosphate dehydrogenase (NAD(P)+): FKV68_19335.
* sn-Glycerol 3-phosphate <=> Glycerone phosphate. sn-Glycerol 3-phosphate + NADP+ <=> Glycerone phosphate + NADPH + H+ (R00844, EC 1.1.1.94). Catalysed by glycerol-3-phosphate dehydrogenase (NAD(P)+): FKV68_19335.
* sn-Glycerol 3-phosphate <=> Glycerol. ATP + Glycerol <=> ADP + sn-Glycerol 3-phosphate (R00847, EC 2.7.1.30). Catalysed by glycerol kinase: glpK (FKV68_15495), FKV68_25880.
* sn-Glycerol 3-phosphate <=> Glycerone phosphate. sn-Glycerol 3-phosphate + FAD <=> Glycerone phosphate + FADH2 (R00848, EC 1.1.5.3). Catalysed by glycerol-3-phosphate dehydrogenase: FKV68_19055.
* sn-Glycerol 3-phosphate <=> 1-Acyl-sn-glycerol 3-phosphate. Acyl phosphate + sn-Glycerol 3-phosphate <=> 1-Acyl-sn-glycerol 3-phosphate + Orthophosphate (R12241, EC 2.3.1.275). Catalysed by acyl phosphate:glycerol-3-phosphate acyltransferase: plsY (FKV68_06995).
* 1,2-Diacyl-sn-glycerol <=> Phosphatidate. ATP + 1,2-Diacyl-sn-glycerol <=> ADP + Phosphatidate (R02240, EC 2.7.1.107). Catalysed by diacylglycerol kinase (ATP): FKV68_10810.
* N-Acetyl-D-glucosamine 6-phosphate <=> D-Glucosamine 6-phosphate. N-Acetyl-D-glucosamine 6-phosphate + H2O <=> D-Glucosamine 6-phosphate + Acetate (R02059, EC 3.5.1.25). Catalysed by N-acetylglucosamine-6-phosphate deacetylase: nagA (FKV68_01255).
* N-Acetyl-D-glucosamine 6-phosphate <=> N-Acetyl-D-mannosamine 6-phosphate (R02087, EC 5.1.3.9). Catalysed by N-acetylmannosamine-6-phosphate 2-epimerase / N-acetylmannosamine kinase: FKV68_29990.
* N-Acetyl-D-glucosamine 6-phosphate <=> N-Acetylmuramic acid 6-phosphate. (R)-Lactate + N-Acetyl-D-glucosamine 6-phosphate <=> N-Acetylmuramic acid 6-phosphate + H2O (R08555, EC 4.2.1.126). Catalysed by N-acetylmuramic acid 6-phosphate etherase: FKV68_01235.
* 1-Aminocyclopropane-1-carboxylate <=> 2-Oxobutanoate. 1-Aminocyclopropane-1-carboxylate + H2O <=> 2-Oxobutanoate + Ammonia (R00997, EC 3.5.99.7). Catalysed by 1-aminocyclopropane-1-carboxylate deaminase: FKV68_23800.
* Lactosylceramide <=> Globotriaosylceramide. H2O + Globotriaosylceramide <=> D-Galactose + Lactosylceramide (R05961, EC 3.2.1.22). Catalysed by alpha-galactosidase: FKV68_25295, FKV68_25320.
* Globotriaosylceramide <=> Globoside. H2O + Globoside <=> N-Acetyl-D-galactosamine + Globotriaosylceramide (R05963, EC 3.2.1.52). Catalysed by hexosaminidase: FKV68_27965.
* GM3 <=> GM2. GM2 + H2O <=> GM3 + N-Acetyl-D-galactosamine (R06004, EC 3.2.1.52). Catalysed by hexosaminidase: FKV68_27965.
* 5-Dehydro-4-deoxy-D-glucuronate <=> (4S)-4,6-Dihydroxy-2,5-dioxohexanoate (R04383, EC 5.3.1.17). Catalysed by 4-deoxy-L-threo-5-hexosulose-uronate ketol-isomerase: kduI (FKV68_31795).
* 4-Deoxy-L-threo-hex-4-enopyranuronate <=> 5-Dehydro-4-deoxy-D-glucuronate (R13196, EC 4.2.99.25). Catalysed by unsaturated pyranuronate lyase: FKV68_31805.
* CDP-diacylglycerol <=> Phosphatidylglycerophosphate. CDP-diacylglycerol + sn-Glycerol 3-phosphate <=> CMP + Phosphatidylglycerophosphate (R01801, EC 2.7.8.5). Catalysed by CDP-diacylglycerol---glycerol-3-phosphate 3-phosphatidyltransferase: pgsA (FKV68_06300).
* Cardiolipin <=> Phosphatidylglycerol. 2 Phosphatidylglycerol <=> Cardiolipin + Glycerol (R07390, EC 2.7.8.-). Catalysed by cardiolipin synthase A/B: FKV68_08155.
* Cardiolipin <=> Phosphatidylglycerol. Phosphatidylglycerol + Phosphatidylethanolamine <=> Cardiolipin + Ethanolamine (R11062, EC 2.7.8.-). Catalysed by cardiolipin synthase C: FKV68_06735.
* D-Glucose 6-phosphate <=> D-Glucose. ATP + D-Glucose <=> ADP + D-Glucose 6-phosphate (R00299, EC 2.7.1.2). Catalysed by glucokinase: FKV68_01045.
* D-Glucose 6-phosphate <=> D-Fructose 6-phosphate (R00771, EC 5.3.1.9). Catalysed by glucose-6-phosphate isomerase: FKV68_02850.
* D-Glucose 6-phosphate <=> 1D-myo-Inositol 3-phosphate (R07324, EC 5.5.1.4). Catalysed by myo-inositol-1-phosphate synthase: FKV68_26775.
* D-Ornithine <=> 5-Amino-2-oxopentanoic acid. D-Ornithine + 2-Oxo acid <=> 5-Amino-2-oxopentanoic acid + D-Amino acid (R02459, EC 2.6.1.21). Catalysed by D-alanine transaminase: FKV68_07870, FKV68_24890.
* Lactosylceramide <=> Glucosylceramide. Lactosylceramide + H2O <=> Glucosylceramide + D-Galactose (R03355, EC 3.2.1.23). Catalysed by beta-galactosidase: FKV68_25265.
* Lactosylceramide sulfate <=> Gangliotriaosylceramide-II3 sulfate. Gangliotriaosylceramide-II3 sulfate + H2O <=> Lactosylceramide sulfate + N-Acetyl-D-galactosamine (R12963, EC 3.2.1.52). Catalysed by hexosaminidase: FKV68_27965.
* Glutathione <=> Cys-Gly. Glutathione + H2O <=> Cys-Gly + L-Glutamate (R00494, EC 3.4.19.13). Catalysed by gamma-glutamyltranspeptidase / glutathione hydrolase: ggt (FKV68_05110), ggt (FKV68_26390).
* Cys-Gly <=> Glycine + L-Cysteine. Cys-Gly + H2O <=> L-Cysteine + Glycine (R00899, EC 3.4.11.1, 3.4.11.2). Catalysed by leucyl aminopeptidase: FKV68_00995, FKV68_06220; aminopeptidase N: pepN (FKV68_05620).
* Glutathione <=> (5-L-Glutamyl)-L-amino acid. Glutathione + L-Amino acid <=> Cys-Gly + (5-L-Glutamyl)-L-amino acid (R01262, EC 2.3.2.2). Catalysed by gamma-glutamyltranspeptidase / glutathione hydrolase: ggt.
* Glutathione <=> R-S-Glutathione. RX + Glutathione <=> Halide + R-S-Glutathione (R03522, EC 2.5.1.18). Catalysed by glutathione S-transferase: FKV68_01870, FKV68_02000, FKV68_05215, FKV68_05235, FKV68_06320, FKV68_12170, FKV68_13375, FKV68_13410, FKV68_13985, FKV68_20155, FKV68_21145, FKV68_24975, FKV68_27210.
* R-S-Glutathione <=> R-S-Cysteinylglycine. R-S-Glutathione + H2O <=> R-S-Cysteinylglycine + L-Glutamate (R03916, EC 2.3.2.2). Catalysed by gamma-glutamyltranspeptidase / glutathione hydrolase: ggt.
* R-S-Cysteinylglycine <=> S-Substituted L-cysteine. R-S-Cysteinylglycine + H2O <=> S-Substituted L-cysteine + Glycine (R04951, EC 3.4.11.1, 3.4.11.2). Catalysed by leucyl aminopeptidase: FKV68_00995, FKV68_06220; aminopeptidase N: pepN.
* Glutathione disulfide <=> Glutathione. 2 Glutathione + NADP+ <=> Glutathione disulfide + NADPH + H+ (R00115, EC 1.8.1.7). Catalysed by glutathione reductase (NADPH): gor (FKV68_10660).
* Glutathione <=> 5-Oxoproline + Cys-Gly. Glutathione <=> Cys-Gly + 5-Oxoproline (R11861, EC 4.3.2.7). Catalysed by glutathione-specific gamma-glutamylcyclotransferase: FKV68_02110, FKV68_17100.
* Glutathione disulfide <=> Glutathione. 2 Glutathione + ROOH <=> Glutathione disulfide + H2O + ROH (R12578, EC 1.11.1.27). Catalysed by glutaredoxin/glutathione-dependent peroxiredoxin: FKV68_04950.
* L-Fucose <=> L-Fucono-1,5-lactone. L-Fucose + NAD+ <=> L-Fucono-1,5-lactone + NADH + H+ (R08926, EC 1.1.1.122). Catalysed by D-threo-aldose 1-dehydrogenase: FKV68_00100.
* L-Fucono-1,5-lactone <=> L-Fuconate. L-Fucono-1,5-lactone + H2O <=> L-Fuconate (R10689, EC 3.1.1.120). Catalysed by L-fucono-1,5-lactonase: FKV68_00125.
* Nitroalkane <=> Nitrite. Ethylnitronate + Oxygen + Reduced FMN <=> Acetaldehyde + Nitrite + FMN + H2O (R00025, EC 1.13.12.16). Catalysed by nitronate monooxygenase: FKV68_02945, FKV68_09235.
* Peptide <=> L-Proline. Peptide + H2O <=> L-Proline + Peptide (R00135, EC 3.4.11.5). Catalysed by proline iminopeptidase: pip (FKV68_06015).
* (R)-Malate <=> Pyruvate. (R)-Malate + NAD+ <=> Pyruvate + CO2 + NADH + H+ (R00215, EC 1.1.1.83). Catalysed by tartrate dehydrogenase/decarboxylase / D-malate dehydrogenase: FKV68_08775.
* 4-Carboxy-4-hydroxy-2-oxoadipate <=> Oxaloacetate. 4-Carboxy-4-hydroxy-2-oxoadipate <=> Oxaloacetate + Pyruvate (R00350, EC 4.1.3.17). Catalysed by 4-hydroxy-4-methyl-2-oxoglutarate aldolase: FKV68_16610.
* 4-Hydroxy-2-oxoglutarate <=> Glyoxylate. 4-Hydroxy-2-oxoglutarate <=> Pyruvate + Glyoxylate (R00470, EC 4.1.3.42). Catalysed by 2-dehydro-3-deoxyphosphogluconate aldolase / (4S)-4-hydroxy-2-oxoglutarate aldolase: FKV68_18220.
* Nitrile <=> Ammonia. Nitrile + 2 H2O <=> Carboxylate + Ammonia (R00540, EC 3.5.5.1). Catalysed by nitrilase: FKV68_28560, FKV68_28790.
* L-Asparagine <=> L-Aspartate. ATP + L-Aspartate + L-Glutamine + H2O <=> AMP + Diphosphate + L-Asparagine + L-Glutamate (R00578, EC 6.3.5.4). Catalysed by asparagine synthase (glutamine-hydrolysing): asnB (FKV68_00790), asnB (FKV68_24160), asnB (FKV68_32510).
* ITP <=> IMP. ITP + H2O <=> IMP + Diphosphate (R00720, EC 3.6.1.66). Catalysed by XTP/dITP diphosphohydrolase: rdgB; nucleoside triphosphate diphosphatase: mazG.
* ITP <=> IDP. ATP + IDP <=> ADP + ITP (R00722, EC 2.7.4.6). Catalysed by nucleoside-diphosphate kinase: FKV68_06270.
* Ethanol <=> Acetaldehyde. Ethanol + NADP+ <=> Acetaldehyde + NADPH + H+ (R00746, EC 1.1.1.2). Catalysed by alcohol dehydrogenase (NADP+): FKV68_17255.
* Ethanol <=> Acetaldehyde. Ethanol + NAD+ <=> Acetaldehyde + NADH + H+ (R00754, EC 1.1.1.1). Catalysed by alcohol dehydrogenase: FKV68_05295, FKV68_23030; S-(hydroxymethyl)glutathione dehydrogenase / alcohol dehydrogenase: FKV68_00640, FKV68_00775, FKV68_07490, FKV68_32095, FKV68_33160; alcohol dehydrogenase, propanol-preferring: adhP, FKV68_32780.
* Mannitol <=> D-Fructose. Mannitol + NAD+ <=> D-Fructose + NADH + H+ (R00868, EC 1.1.1.67). Catalysed by mannitol 2-dehydrogenase: FKV68_15970.
* D-Sorbitol <=> D-Fructose. D-Sorbitol + NAD+ <=> D-Fructose + NADH + H+ (R00875, EC 1.1.1.-). Catalysed by galactitol 2-dehydrogenase / sorbitol dehydrogenase: FKV68_15975.
* D-Ribose <=> D-Ribose 5-phosphate. ATP + D-Ribose <=> ADP + D-Ribose 5-phosphate (R01051, EC 2.7.1.15). Catalysed by ribokinase: FKV68_02510.
* O-Acetyl-L-homoserine <=> L-Homocysteine. O-Acetyl-L-homoserine + Hydrogen sulfide <=> L-Homocysteine + Acetate (R01287, EC 2.5.1.49). Catalysed by O-acetylhomoserine (thiol)-lyase: FKV68_06700.
* Acyl-[acyl-carrier protein] <=> trans-2,3-Dehydroacyl-[acyl-carrier protein]. Acyl-[acyl-carrier protein] + NADP+ <=> trans-2,3-Dehydroacyl-[acyl-carrier protein] + NADPH + H+ (R01404, EC 1.3.1.10). Catalysed by enoyl-[acyl-carrier protein] reductase I: fabI.
* 5-Methylcytosine <=> Thymine. 5-Methylcytosine + H2O <=> Thymine + Ammonia (R01411, EC 3.5.4.1). Catalysed by cytosine/creatinine deaminase: FKV68_28865.
* 1,4-beta-D-Xylan <=> D-Xylose. D-Xylose + 1,4-beta-D-Xylan <=> 1,4-beta-D-Xylan + H2O (R01433, EC 3.2.1.37). Catalysed by xylan 1,4-beta-xylosidase: FKV68_10980.
* D-Xylonate <=> 2-Dehydro-3-deoxy-D-xylonate. D-Xylonate <=> 2-Dehydro-3-deoxy-D-xylonate + H2O (R02429, EC 4.2.1.82). Catalysed by xylonate dehydratase: FKV68_29135.
* D-Xylose <=> D-Xylulose (R01432, EC 5.3.1.5). Catalysed by xylose isomerase: xylA, FKV68_25895.
* Cob(I)alamin <=> Cobamide coenzyme. ATP + Cob(I)alamin <=> Triphosphate + Cobamide coenzyme (R01492, EC 2.5.1.17). Catalysed by cob(I)alamin adenosyltransferase: FKV68_17015; cob(I)alamin adenosyltransferase: cobO.
* Deoxycytidine <=> dCMP. dCMP + H2O <=> Deoxycytidine + Orthophosphate (R01664, EC 3.1.3.5, 3.1.3.89). Catalysed by 5'/3'-nucleotidase: surE; 5'-nucleotidase: FKV68_05955; 5'-nucleotidase / UDP-sugar diphosphatase: FKV68_17805.
* Pyridoxal <=> Pyridoxine. Pyridoxine + NADP+ <=> Pyridoxal + NADPH + H+ (R01708, EC 1.1.1.65). Catalysed by pyridoxine 4-dehydrogenase: FKV68_01600.
* Pyridoxal <=> Pyridoxamine. Pyridoxamine + H2O + Oxygen <=> Pyridoxal + Ammonia + Hydrogen peroxide (R01710, EC 1.4.3.5). Catalysed by pyridoxamine 5'-phosphate oxidase: pdxH.
* Pyridoxal <=> Pyridoxine. Pyridoxine + Oxygen <=> Pyridoxal + Hydrogen peroxide (R01711, EC 1.4.3.5). Catalysed by pyridoxamine 5'-phosphate oxidase: pdxH.
* (R)-S-Lactoylglutathione <=> (R)-Lactate. (R)-S-Lactoylglutathione + H2O <=> Glutathione + (R)-Lactate (R01736, EC 3.1.2.6). Catalysed by hydroxyacylglutathione hydrolase: FKV68_15050, gloB (FKV68_17125).
* 2-Keto-D-gluconic acid <=> D-Gluconic acid. D-Gluconic acid + FAD <=> 2-Keto-D-gluconic acid + FADH2 (R01741, EC 1.1.99.3). Catalysed by gluconate 2-dehydrogenase alpha chain: FKV68_22115; gluconate 2-dehydrogenase gamma chain: FKV68_22120.
* O-Acetyl-L-homoserine <=> L-Homoserine. Acetyl-CoA + L-Homoserine <=> CoA + O-Acetyl-L-homoserine (R01776, EC 2.3.1.31). Catalysed by homoserine O-succinyltransferase/O-acetyltransferase: FKV68_19745.
* Quinate <=> 3-Dehydroquinate. Quinate + NAD+ <=> 3-Dehydroquinate + NADH + H+ (R01872, EC 1.1.1.24). Catalysed by quinate/shikimate dehydrogenase (NAD+): FKV68_32805.
* D-Glucosamine <=> D-Glucosamine 6-phosphate. ATP + D-Glucosamine <=> ADP + D-Glucosamine 6-phosphate (R01961, EC 2.7.1.8). Catalysed by glucosamine kinase: FKV68_01240.
* O-Acetyl-L-homoserine <=> L-Homocysteine. O-Acetyl-L-homoserine + Thiosulfate + Thioredoxin + H+ <=> L-Homocysteine + Sulfite + Thioredoxin disulfide + Acetate (R02026). Catalysed by cystathionine gamma-synthase: metB; O-acetylhomoserine (thiol)-lyase: FKV68_06700.
* Imidazole-4-acetaldehyde <=> Imidazole-4-acetate. Imidazole-4-acetaldehyde + NAD+ + H2O <=> Imidazole-4-acetate + NADH + H+ (R04065, EC 1.2.1.3). Catalysed by aldehyde dehydrogenase (NAD+): FKV68_08595, FKV68_08655, FKV68_16310, FKV68_31250.
* Mannitol <=> D-Mannitol 1-phosphate. D-Mannitol 1-phosphate + H2O <=> Mannitol + Orthophosphate (R02167, EC 3.1.3.22). Catalysed by mannitol-1-/sugar-/sorbitol-6-phosphatase: FKV68_28405.
* (S)-Lactaldehyde <=> (S)-Lactate. (S)-Lactaldehyde + NAD+ + H2O <=> (S)-Lactate + NADH + H+ (R01446, EC 1.2.1.22). Catalysed by lactaldehyde dehydrogenase / glycolaldehyde dehydrogenase: FKV68_21250.
* Nicotinamide-beta-riboside <=> Nicotinamide. Nicotinamide-beta-riboside + Orthophosphate <=> Nicotinamide + alpha-D-Ribose 1-phosphate (R02294, EC 2.4.2.1). Catalysed by purine-nucleoside phosphorylase: FKV68_00895.
* Nicotinamide-beta-riboside <=> Nicotinamide D-ribonucleotide. Nicotinamide D-ribonucleotide + H2O <=> Nicotinamide-beta-riboside + Orthophosphate (R02323, EC 3.1.3.5). Catalysed by 5'/3'-nucleotidase: surE; 5'-nucleotidase / UDP-sugar diphosphatase: FKV68_17805.
* Nicotinamide D-ribonucleotide <=> NAD+. NAD+ + H2O <=> AMP + Nicotinamide D-ribonucleotide (R00103, EC 3.6.1.22, 3.6.1.9). Catalysed by NAD+ diphosphatase: nudC; nucleoside triphosphate diphosphatase: mazG.
* Nicotinamide D-ribonucleotide <=> NAD+. ATP + Nicotinamide D-ribonucleotide <=> Diphosphate + NAD+ (R00137, EC 2.7.7.18). Catalysed by nicotinate-nucleotide adenylyltransferase: FKV68_19630.
* Nicotinamide D-ribonucleotide <=> Nicotinate D-ribonucleotide. Nicotinamide D-ribonucleotide + H2O <=> Nicotinate D-ribonucleotide + Ammonia (R02322, EC 3.5.1.42). Catalysed by nicotinamide-nucleotide amidase: FKV68_07830.
* L-Rhamnose <=> L-Rhamnulose (R02437, EC 5.3.1.14). Catalysed by L-rhamnose isomerase / sugar isomerase: rhaI (FKV68_03485).
* L-Rhamnonate <=> 2-Dehydro-3-deoxy-L-rhamnonate. L-Rhamnonate <=> 2-Dehydro-3-deoxy-L-rhamnonate + H2O (R03774, EC 4.2.1.90). Catalysed by L-rhamnonate dehydratase: FKV68_19130.
* Deoxycytidine <=> Deoxyuridine. Deoxycytidine + H2O <=> Deoxyuridine + Ammonia (R02485, EC 3.5.4.5). Catalysed by cytidine deaminase: FKV68_00890.
* Deoxyuridine <=> dUMP. ATP + Deoxyuridine <=> ADP + dUMP (R02099, EC 2.7.1.21). Catalysed by thymidine kinase: FKV68_15380.
* Deoxyuridine <=> dUMP. dUMP + H2O <=> Deoxyuridine + Orthophosphate (R02102, EC 3.1.3.5, 3.1.3.89). Catalysed by 5'/3'-nucleotidase: surE; 5'-nucleotidase: FKV68_05955; 5'-nucleotidase / UDP-sugar diphosphatase: FKV68_17805.
* Deoxyuridine <=> Uracil. Deoxyuridine + Orthophosphate <=> Uracil + 2-Deoxy-D-ribose 1-phosphate (R02484, EC 2.4.2.4, 2.4.2.1). Catalysed by thymidine phosphorylase: deoA; purine-nucleoside phosphorylase: FKV68_00895.
* (R)-Lactaldehyde <=> Methylglyoxal. (R)-Lactaldehyde + NAD+ <=> Methylglyoxal + NADH + H+ (R02527, EC 1.1.1.79). Catalysed by glyoxylate/hydroxypyruvate reductase: FKV68_01010.
